iMK_draft04 (jdtibochab/sensitivityAnalysis): Other Amino Acid Metabolism
Organism: an organism or community that the file does not name
5 reactions and 16 genes.
The model file names no subsystems; reactions are grouped by the subsystem or pathway that their identifiers have in BiGG, VMH, KEGG or MetaCyc, so a group may be only a fragment of its pathway.

reaction | equation | compartment | EC | gene rule | PMID
Aminobutyraldehyde dehydrogenase  mitochondrial | H2O + NAD+ + 4-Aminobutanal → 4-Aminobutanoate + 2 H+ + NADH | mitochondria | 1.2.1.-, 1.2.1.19, 1.2.1.3 | CylT004704-RA or CylT005072-RA or CylT007145-RA or CylT007315-RA or CylT007468-RA | -
N acetylputrescine oxygen oxireductase  deaminating | H2O + O2 + N Acetylputrescine → Ammonium + Hydrogen peroxide + N4 Acetylaminobutanal | cytosol | 1.4.3.4 | CylT015617-RA | -
Glycylpeptide N tetradecanoyltransferase | Tetradecanoyl-CoA (n-C14:0CoA) + Glycylpeptide → CoA + N Tetradecanoylglycylpeptide | cytosol | 2.3.1.97 | CylT017661-RA or CylT026526-RA | -
G glutamyltransferase | L-Alanine + Reduced glutathione → Cys Gly + 5 L Glutamyl L alanine | cytosol | 2.3.2.2 | CylT000461-RA or CylT001101-RA or CylT028726-RA | -
Peptide alpha N acetyltransferase | Acetyl-CoA + Peptide → CoA + H+ + Nalpha Acetylpeptide | cytosol | 2.3.1.88 | CylT002427-RA or CylT002538-RA or CylT013882-RA or CylT019449-RA or CylT026771-RA | -

Genes: CylT004704-RA, CylT005072-RA, CylT007145-RA, CylT007315-RA, CylT007468-RA, CylT015617-RA, CylT017661-RA, CylT026526-RA, CylT000461-RA, CylT001101-RA, CylT028726-RA, CylT002427-RA, CylT002538-RA, CylT013882-RA, CylT019449-RA, CylT026771-RA